. (ModelSEED/MicrobiomeNotebooks): Arginine and proline metabolism
Organism: an organism or community that the file does not name
22 reactions and 18 genes.
The model file names no subsystems; reactions are grouped by the subsystem or pathway that their identifiers have in BiGG, VMH, KEGG or MetaCyc, so a group may be only a fragment of its pathway.

reaction | equation | compartment | EC | gene rule | PMID
carbamoyl-phosphate:N2-succinyl-L-ornithine carbamoyltransferase | H+ + Carbamoylphosphate + N2-Succinyl-L-ornithine => Phosphate + N-Succinyl-L-citrulline | cytosol | 2.1.3.11 | MHBJAE_05640 | -
4-Guanidinobutanamide amidohydrolase | H2O + 4-Guanidinobutanamide => NH3 + 4-Guanidinobutanoate | cytosol | 3.5.1.4 | MHBJAE_15515 or MHBJAE_18380 | -
L-arginine carboxy-lyase (agmatine-forming) | L-Arginine + H+ => CO2 + Agmatine | cytosol | 4.1.1.19 | MHBJAE_04450 | -
Agmatine iminohydrolase | H2O + Agmatine => NH3 + N-Carbamoylputrescine | cytosol | 3.5.3.12 | MHBJAE_15520 | -
N-Carbamoylputrescine amidohydrolase | H2O + 2 H+ + N-Carbamoylputrescine => CO2 + NH3 + Putrescine | cytosol | 3.5.1.53 | MHBJAE_15515 | -
acetyl-CoA:putrescine N-acetyltransferase | Acetyl-CoA + Putrescine => CoA + H+ + N-Acetylputrescine | cytosol | 2.3.1.57 | MHBJAE_12400 | -
putrescine:2-oxoglutarate aminotransferase | 2-Oxoglutarate + Putrescine <=> L-Glutamate + 4-Aminobutanal | cytosol | 2.6.1.29, 2.6.1.82 | MHBJAE_17290 | -
ATP:L-glutamate 5-phosphotransferase | ATP + L-Glutamate => ADP + L-Glutamyl 5-phosphate | cytosol | 2.7.2.11 | MHBJAE_05660 | -
L-glutamate-5-semialdehyde:NADP+ 5-oxidoreductase (phosphorylating) | NADPH + H+ + L-Glutamyl 5-phosphate => NADP + Phosphate + L-Glutamate5-semialdehyde | cytosol | 1.2.1.41 | MHBJAE_05655 | -
L-glutamate 5-semialdehyde dehydratase (spontaneous) | L-Glutamate5-semialdehyde => H2O + H+ + 1-Pyrroline-5-carboxylate | cytosol | - | - | -
L-Proline:NADP+ 5-oxidoreductase | NADP + L-Proline <=> NADPH + 2 H+ + 1-Pyrroline-5-carboxylate | cytosol | 1.5.1.2 | MHBJAE_05760 | -
L-Proline:NAD+ 5-oxidoreductase | NAD + L-Proline <=> NADH + 2 H+ + 1-Pyrroline-5-carboxylate | cytosol | 1.5.1.2 | MHBJAE_05760 | -
L-Ornithine:2-oxo-acid aminotransferase | L-Glutamate + L-Glutamate5-semialdehyde => 2-Oxoglutarate + Ornithine | cytosol | 2.6.1.13 | - | -
N2-Acetyl-L-ornithine amidohydrolase | H2O + N-Acetylornithine <=> Acetate + Ornithine | cytosol | 3.5.1.14, 3.5.1.16 | MHBJAE_05040 | -
N-acetyl-L-citrulline amidohydrolase | H2O + N-Acetyl-L-citrulline <=> Acetate + Citrulline | cytosol | 3.5.1.16 | MHBJAE_05040 | -
Carbamoyl-phosphate:L-ornithine carbamoyltransferase | Ornithine + Carbamoylphosphate => Phosphate + H+ + Citrulline | cytosol | 2.1.3.3 | MHBJAE_05640 | -
Acetyl-CoA:L-glutamate N-acetyltransferase | Acetyl-CoA + L-Glutamate => CoA + H+ + N-Acetyl-L-glutamate | cytosol | 2.3.1.1 | MHBJAE_16740 or MHBJAE_21205 or MHBJAE_21890 | -
ATP:N-acetyl-L-glutamate 5-phosphotransferase | ATP + N-Acetyl-L-glutamate <=> ADP + n-acetylglutamyl-phosphate | cytosol | 2.7.2.8 | MHBJAE_04455 | -
N-acetyl-L-glutamate-5-semialdehyde:NADP+ 5-oxidoreductase (phosphrylating) | NADPH + H+ + n-acetylglutamyl-phosphate => NADP + Phosphate + 2-Acetamido-5-oxopentanoate | cytosol | 1.2.1.38 | MHBJAE_05770 or MHBJAE_05770 | -
carboxyspermidine:NADP+ oxidoreductase | NADPH + H+ + Putrescine + L-Aspartate4-semialdehyde <=> H2O + NADP + (2S)-2-amino-5-[(3-aminopropyl)amino]pentanoate | cytosol | 1.5.1.-, 1.5.1.43 | MHBJAE_08770 | -
carboxyspermidine carboxy-lyase (spermidine-forming) | H+ + (2S)-2-amino-5-[(3-aminopropyl)amino]pentanoate => CO2 + Spermidine | cytosol | 4.1.1.-, 4.1.1.96 | MHBJAE_16320 | -
rxn05129 | Phosphocreatine => Phosphate + Creatinine | cytosol | - | - | -

Genes: MHBJAE_05660, MHBJAE_16740, MHBJAE_21205, MHBJAE_21890, MHBJAE_05640, MHBJAE_12400, MHBJAE_15515, MHBJAE_18380, MHBJAE_17290, MHBJAE_04450, MHBJAE_04455, MHBJAE_05760, MHBJAE_05040, MHBJAE_05655, MHBJAE_05770, MHBJAE_15520, MHBJAE_16320, MHBJAE_08770